Histidine metabolism in Saccharomyces cerevisiae S288C
Subsystem of Model Exported from COBRA Toolbox (hongzhonglu/yeast_GEM_multi_omics_analysis), a genome-scale metabolic model of Saccharomyces cerevisiae S288C. It holds 13 reactions and 10 genes.

- ATP + PRPP → 5-phosphoribosyl-ATP + diphosphate in the cytoplasm. ATP phosphoribosyltransferase, encoded by HIS1.
- 5-phosphoribosyl-ATP + H2O → 1-(5-phosphoribosyl)-5'-AMP + diphosphate + H+ in the cytoplasm. phosphoribosyl-ATP pyrophosphatase, encoded by HIS4.
- 1-(5-phosphoribosyl)-5'-AMP + H2O → 1-(5-phospho-D-ribosyl)-5-[(5-phospho-D-ribosylamino)methylideneamino]imidazole-4-carboxamide in the cytoplasm. phosphoribosyl-AMP cyclohydrolase, encoded by HIS4.
- 1-(5-phospho-D-ribosyl)-5-[(5-phospho-D-ribosylamino)methylideneamino]imidazole-4-carboxamide → 5-[(5-phospho-1-deoxy-D-ribulos-1-ylamino)methylideneamino]-1-(5-phospho-D-ribosyl)imidazole-4-carboxamide in the cytoplasm. 1-(5-phosphoribosyl)-5-[(5-phosphoribosylamino)methylideneamino)imidazole-4-carboxamide isomerase, encoded by HIS6.
- 5-[(5-phospho-1-deoxy-D-ribulos-1-ylamino)methylideneamino]-1-(5-phospho-D-ribosyl)imidazole-4-carboxamide + L-glutamine → AICAR + D-erythro-1-(imidazol-4-yl)glycerol 3-phosphate + H+ + L-glutamate in the cytoplasm. Imidazole-glycerol-3-phosphate synthase, encoded by HIS7.
- D-erythro-1-(imidazol-4-yl)glycerol 3-phosphate → 3-(imidazol-4-yl)-2-oxopropyl dihydrogen phosphate + H2O in the cytoplasm. imidazoleglycerol-phosphate dehydratase, encoded by HIS3.
- 3-(imidazol-4-yl)-2-oxopropyl dihydrogen phosphate + L-glutamate → 2-oxoglutarate + L-histidinol phosphate in the cytoplasm. histidinol-phosphate transaminase, encoded by HIS5.
- H2O + L-histidinol phosphate → L-histidinol + phosphate in the cytoplasm. histidinol-phosphatase, encoded by HIS2.
- H2O + L-histidinol + 2 NAD → 3 H+ + L-histidine + 2 NADH in the cytoplasm. histidinol dehydrogenase, encoded by HIS4.
- L-histidine + S-adenosyl-L-methionine → H+ + N(pros)-methyl-L-histidine + S-adenosyl-L-homocysteine in the cytoplasm. hnRNP arginine N-methyltransferase, encoded by HMT1. MetaNetX ID curated (PR #220)
- S-adenosyl-L-methionine + carnosine ⇌ H+ + S-adenosyl-L-homocysteine + anserine in the cytoplasm. S-adenosyl-L-methionine:carnosine N-methyltransferase, encoded by YNL092W. added after new annotation (PR #142)
- H2O + raffinose → D-fructose + melibiose in the cytoplasm. raffinose invertase, no gene assigned. model.S(612,2007) curated (PR #222)
- H2O + NAD + Imidazole-4-acetaldehyde ⇌ 2 H+ + NADH + Imidazole-4-acetate in the cytoplasm. Imidazole acetaldehyde:NAD+ oxidoreductase, encoded by HFD1. added after new annotation (PR #142) | model.S(601,3660) curated (PR #222)